AGORA2 Escherichia coli TW14301: Vitamin B6 metabolism
Organism: Escherichia coli TW14301
14 reactions and 13 genes.

- D-Erythrose 4-phosphate + H2O + NAD+ <-> 4-Phospho-D-erythronate + 2 H+ + NADH in the cytosol. Erythrose 4-phosphate dehydrogenase (EC 1.2.1.72), encoded by 1005526.3.1889.peg.
- 4-Phospho-D-erythronate + NAD+ <-> H+ + NADH + 2-Oxo-3-hydroxy-4-phosphobutanoate in the cytosol. Erythronate 4-phosphate (4per) dehydrogenase (EC 1.1.1.290), encoded by 1005526.3.3012_3.peg.
- L-glutamate + 2-Oxo-3-hydroxy-4-phosphobutanoate <-> 2-Oxoglutarate + O-Phospho-4-hydroxy-L-threonine in the cytosol. O-Phospho-4-hydroxy-L-threonine:2-oxoglutarate aminotransferase (EC 2.6.1.52), encoded by 1005526.3.1075.peg.
- H2O + O-Phospho-4-hydroxy-L-threonine -> 4-Hydroxy-L-threonine + phosphate in the cytosol. 4-Hydroxy-L-threonine synthase (EC 4.2.3.1), encoded by ECTW14301_RS00090.
- NAD+ + O-Phospho-4-hydroxy-L-threonine <-> 2-Amino-3-oxo-4-phosphonooxybutyrate + H+ + NADH in the cytosol. NAD-dependent threonine 4-phosphate dehydrogenase (EC 1.1.1.262), encoded by 1005526.3.146_6.peg.
- 2-Amino-3-oxo-4-phosphonooxybutyrate + H+ -> 3-Amino-2-oxopropyl phosphate + CO2 in the cytosol. 4-hydroxythreonine-4-phosphate dehydrogenase (EC 1.1.1.262), no gene assigned.
- 3-Amino-2-oxopropyl phosphate + 1-deoxy-D-xylulose 5-phosphate -> 2 H2O + H+ + Pyridoxine 5-phosphate + phosphate in the cytosol. pyridoxine 5-phosphate synthase (EC 2.6.99.2), encoded by 1005526.3.3251.peg.
- O2 + Pyridoxine 5-phosphate -> Hydrogen peroxide + Pyridoxal 5-phosphate in the cytosol. Pyridoxine 5-Phosphate Oxidase (EC 1.4.3.5), encoded by 1005526.3.2140.peg.
- H2O + Pyridoxal 5-phosphate -> phosphate + Pyridoxal in the cytosol. Pyridoxal 5-Phosphate Phosphatase (EC 3.1.3.74), encoded by 1005526.3.897_16.peg.
- ATP + Pyridoxal -> ADP + H+ + Pyridoxal 5-phosphate in the cytosol. Pyridoxal Kinase (EC 2.7.1.35), encoded by 1005526.3.2138_11.peg or 1005526.3.3103_11.peg.
- NAD+ + Pyridoxine 5-phosphate -> H+ + NADH + Pyridoxal 5-phosphate in the cytosol. pyridoxine 5-phosphate oxidase (anaerboic (EC 1.4.3.5), no gene assigned.
- ATP + Pyridoxamine -> ADP + H+ + Pyridoxamine 5-phosphate in the cytosol. Pyridoxamine Kinase (EC 2.7.1.35), encoded by ECTW14301_RS14325 or ECTW14301_RS09850.
- H2O + O2 + Pyridoxamine 5-phosphate -> Hydrogen peroxide + Ammonium + Pyridoxal 5-phosphate in the cytosol. Pyridoxamine 5-Phosphate Oxidase (EC 1.4.3.5), encoded by ECTW14301_RS14315.
- ATP + Pyridoxine -> ADP + H+ + Pyridoxine 5-phosphate in the cytosol. Pyridoxine Kinase (EC 2.7.1.35), encoded by ECTW14301_RS14325 or ECTW14301_RS09850.

Genes: ECTW14301_RS00090, 1005526.3.1889.peg, 1005526.3.1075.peg, 1005526.3.2140.peg, 1005526.3.3251.peg, 1005526.3.3012_3.peg, 1005526.3.146_6.peg, ECTW14301_RS14315, ECTW14301_RS14325, ECTW14301_RS09850, 1005526.3.2138_11.peg, 1005526.3.3103_11.peg, 1005526.3.897_16.peg